One subsystem of tarmod (hongzhonglu/AlphaGEM), a genome-scale metabolic model of Saccharomyces cerevisiae S288C: 8 reactions.

1. 1-phosphatidyl-1D-myo-inositol 3-phosphate (1-16:0, 2-16:1) transport, vacuolar membrane-Golgi membrane
   1-phosphatidyl-1D-myo-inositol 3-phosphate (1-16:0, 2-16:1) [vm] <-> 1-phosphatidyl-1D-myo-inositol 3-phosphate (1-16:0, 2-16:1) [gm]

2. 1-phosphatidyl-1D-myo-inositol 3-phosphate (1-16:1, 2-16:1) transport, vacuolar membrane-Golgi membrane
   1-phosphatidyl-1D-myo-inositol 3-phosphate (1-16:1, 2-16:1) [vm] <-> 1-phosphatidyl-1D-myo-inositol 3-phosphate (1-16:1, 2-16:1) [gm]

3. 1-phosphatidyl-1D-myo-inositol 3-phosphate (1-18:0, 2-16:1) transport, vacuolar membrane-Golgi membrane
   1-phosphatidyl-1D-myo-inositol 3-phosphate (1-18:0, 2-16:1) [vm] <-> 1-phosphatidyl-1D-myo-inositol 3-phosphate (1-18:0, 2-16:1) [gm]

4. 1-phosphatidyl-1D-myo-inositol 3-phosphate (1-18:1, 2-16:1) transport, vacuolar membrane-Golgi membrane
   1-phosphatidyl-1D-myo-inositol 3-phosphate (1-18:1, 2-16:1) [vm] <-> 1-phosphatidyl-1D-myo-inositol 3-phosphate (1-18:1, 2-16:1) [gm]

5. 1-phosphatidyl-1D-myo-inositol 3-phosphate (1-16:0, 2-18:1) transport, vacuolar membrane-Golgi membrane
   1-phosphatidyl-1D-myo-inositol 3-phosphate (1-16:0, 2-18:1) [vm] <-> 1-phosphatidyl-1D-myo-inositol 3-phosphate (1-16:0, 2-18:1) [gm]

6. 1-phosphatidyl-1D-myo-inositol 3-phosphate (1-16:1, 2-18:1) transport, vacuolar membrane-Golgi membrane
   1-phosphatidyl-1D-myo-inositol 3-phosphate (1-16:1, 2-18:1) [vm] <-> 1-phosphatidyl-1D-myo-inositol 3-phosphate (1-16:1, 2-18:1) [gm]

7. 1-phosphatidyl-1D-myo-inositol 3-phosphate (1-18:0, 2-18:1) transport, vacuolar membrane-Golgi membrane
   1-phosphatidyl-1D-myo-inositol 3-phosphate (1-18:0, 2-18:1) [vm] <-> 1-phosphatidyl-1D-myo-inositol 3-phosphate (1-18:0, 2-18:1) [gm]

8. 1-phosphatidyl-1D-myo-inositol 3-phosphate (1-18:1, 2-18:1) transport, vacuolar membrane-Golgi membrane
   1-phosphatidyl-1D-myo-inositol 3-phosphate (1-18:1, 2-18:1) [vm] <-> 1-phosphatidyl-1D-myo-inositol 3-phosphate (1-18:1, 2-18:1) [gm]

Subsystem: Transport [vm, gm]